One subsystem of Lactobacillus delbrueckii subsp. jakobsenii ZN7a-9 = DSM 26046 (Tjmoutinho/Lactobacillus), a genome-scale metabolic model of Lactobacillus delbrueckii subsp. jakobsenii: 5 reactions and 4 genes.
The model file names no subsystems; reactions are grouped by the subsystem or pathway that their identifiers have in BiGG, VMH, KEGG or MetaCyc, so a group may be only a fragment of its pathway.

1. D-ribulose 5-phosphate formate-lyase (L-3,4-dihydroxybutan-2-one 4-phosphate-forming), EC 4.1.99.12
   D-Ribulose5-phosphate → Formate + H+ + 3-4-dihydroxy-2-butanone4-phosphate  (cytosol)
   Genes: 1217420_._5_._peg_._1452 and 1217420_._5_._peg_._1452

2. 5-amino-6-(D-ribitylamino)uracil butanedionetransferase, EC 2.5.1.78
   4--1-D-Ribitylamino-5-aminouracil + 3-4-dihydroxy-2-butanone4-phosphate ⇌ 2 H2O + Phosphate + H+ + 6-7-Dimethyl-8--1-D-ribityllumazine  (cytosol)
   Genes: 1217420_._5_._peg_._1450 or 1217420_._5_._peg_._1451

3. GTP 7,8-8,9-dihydrolase (diphosphate-forming), EC 3.5.4.25
   3 H2O + GTP → PPi + Formate + 3 H+ + 2,5-Diamino-6-(5'-phosphoribosylamino)-4-pyrimidineone  (cytosol)
   Genes: 1217420_._5_._peg_._1452

4. ATP:riboflavin 5'-phosphotransferase, EC 2.7.1.26
   ATP + Riboflavin ⇌ ADP + FMN + H+  (cytosol)
   Genes: 1217420_._5_._peg_._325 and 1217420_._5_._peg_._325

5. ATP:FMN adenylyltransferase, EC 2.7.7.2
   ATP + FMN → PPi + FAD  (cytosol)
   Genes: 1217420_._5_._peg_._325 and 1217420_._5_._peg_._325

Subsystem: Riboflavin metabolism